Glycine, serine, alanine, and threonine metabolism in Clostridiaceae nov ERR2221331
Subsystem of AGORA2 Clostridiaceae nov ERR2221331, a genome-scale metabolic model of Clostridiaceae nov ERR2221331, version 2.01. It holds 17 reactions and 23 genes.

1. aspartate kinase, irreversible (ASPKi)
   L-aspartate + ATP => 4-Phospho-L-aspartate + ADP  (cytosol)
   Genes: ERR2221331.contigs.RAST.CDS.984

2. aspartate-semialdehyde dehydrogenase (ASAD), EC 1.2.1.11
   L-Aspartate 4-semialdehyde + NADP+ + phosphate <=> 4-Phospho-L-aspartate + H+ + NADPH  (cytosol)
   Genes: ERR2221331.contigs.RAST.CDS.2248

3. Choline sulfate sulfohydrolase (CHOLSH), EC 3.1.6.6
   Choline sulfate + H2O => Choline + H+ + sulfate  (cytosol)
   Genes: ERR2221331.contigs.RAST.CDS.347

4. homoserine dehydrogenase (NADH) (HSDx), EC 1.1.1.3
   L-homoserine + NAD+ <=> L-Aspartate 4-semialdehyde + H+ + NADH  (cytosol)
   Genes: ERR2221331.contigs.RAST.CDS.3889

5. homoserine dehydrogenase (NADPH) (HSDy), EC 1.1.1.3
   L-homoserine + NADP+ <=> L-Aspartate 4-semialdehyde + H+ + NADPH  (cytosol)
   Genes: ERR2221331.contigs.RAST.CDS.3889

6. 3-Phospho-D-glycerateNAD+ 2-oxidoreductase (PGCDr), EC 1.1.1.95
   3-Phospho-D-glycerate + NAD+ <=> 3-phosphonatooxypyruvate(3-) + H+ + NADH  (cytosol)
   Genes: ERR2221331.contigs.RAST.CDS.247 or ERR2221331.contigs.RAST.CDS.3170 or ERR2221331.contigs.RAST.CDS.1908

7. Phosphoserine Phosphatase (L-Serine) (PSP_L), EC 3.1.3.3
   H2O + O-Phospho-L-serine => phosphate + L-serine  (cytosol)
   Genes: ERR2221331.contigs.RAST.CDS.1240 or ERR2221331.contigs.RAST.CDS.2926

8. glycine hydroxymethyltransferase (GHMT2)
   L-serine + 5,6,7,8-Tetrahydrofolate => Glycine + H2O + 5,10-Methylenetetrahydrofolate  (cytosol)
   Genes: ERR2221331.contigs.RAST.CDS.1830 or ERR2221331.contigs.RAST.CDS.4241

9. glycine-cleavage complex (GCCa), EC 1.4.4.2
   Glycine + H+ + Lipoylprotein => S-Aminomethyldihydrolipoylprotein + CO2  (cytosol)
   Genes: ERR2221331.contigs.RAST.CDS.3907 or ERR2221331.contigs.RAST.CDS.3908

10. glycine cleavage complex (GCCb), EC 2.1.2.10
   S-Aminomethyldihydrolipoylprotein + 5,6,7,8-Tetrahydrofolate => Dihydrolipolprotein + 5,10-Methylenetetrahydrofolate + Ammonium  (cytosol)
   Genes: ERR2221331.contigs.RAST.CDS.3909 and ERR2221331.contigs.RAST.CDS.3910

11. glycine-cleavage complex (GCCc), EC 1.8.1.4
   Dihydrolipolprotein + NAD+ => H+ + Lipoylprotein + NADH  (cytosol)
   Genes: ERR2221331.contigs.RAST.CDS.3906 or (unknown gene and ERR2221331.contigs.RAST.CDS.3909) or (ERR2221331.contigs.RAST.CDS.3908 and ERR2221331.contigs.RAST.CDS.3907 and ERR2221331.contigs.RAST.CDS.3909)

12. glycine C-acetyltransferase (GLYAT), EC 2.3.1.29
   Acetyl-CoA + Glycine <=> L-2-amino-3-oxobutanoic acid + CoA  (cytosol)
   Genes: ERR2221331.contigs.RAST.CDS.1730

13. Threonine Aldolase (THRAr), EC 4.1.2.5
   L-threonine <=> Acetaldehyde + Glycine  (cytosol)
   Genes: ERR2221331.contigs.RAST.CDS.3094 or ERR2221331.contigs.RAST.CDS.3533

14. serine-pyruvate aminotransferase (SPTc), EC 2.6.1.51
   Pyruvate + L-serine <=> L-alanine + 3-hydroxypyruvate  (cytosol)
   Genes: unknown gene and ERR2221331.contigs.RAST.CDS.248

15. sarcosine oxidase (SARCOX), EC 1.5.3.1
   H2O + O2 + Sarcosine => formaldehyde + Glycine + Hydrogen peroxide  (cytosol)
   Genes: unknown gene and ERR2221331.contigs.RAST.CDS.4523

16. Threonine Synthase (THRS), EC 4.2.3.1
   H2O + O-phosphonato-L-homoserine(2-) => phosphate + L-threonine  (cytosol)
   Genes: ERR2221331.contigs.RAST.CDS.3568

17. L-threonine dehydrogenase (THRD), EC 1.1.1.103
   NAD+ + L-threonine => L-2-amino-3-oxobutanoic acid + H+ + NADH  (cytosol)
   Genes: ERR2221331.contigs.RAST.CDS.1731